De Novo Triacylglycerol Biosynthesis TG(i-24:0/13:0/a-15:0) (SMP0111700, PW112743)

Organism: Bos taurus
Category: Metabolic

Reactions and transport:
1. NADH + Dihydroxyacetone phosphate + Hydrogen Ion => NAD + Glycerol 3-phosphate; catalysed by Glycerol-3-phosphate dehydrogenase [NAD(+)], cytoplasmic (GPD1)
2. Isotetracosanoyl-CoA + Glycerol 3-phosphate => Coenzyme A + LPA(i-24:0/0:0); catalysed by Dihydroxyacetone phosphate acyltransferase (GNPAT)
3. Transport: LPA(i-24:0/0:0) [Mitochondrial Outer Membrane] => LPA(i-24:0/0:0) [Endoplasmic Reticulum Membrane]
4. Tridecanoyl-CoA + LPA(i-24:0/0:0) => Coenzyme A + PA(i-24:0/13:0); catalysed by 1-acyl-sn-glycerol-3-phosphate acyltransferase alpha (AGPAT1)
5. Water + PA(i-24:0/13:0) => Phosphate + DG(i-24:0/13:0/0:0); catalysed by Lipin 1 (LPIN1)
6. Anteisopentadecanoyl-CoA + DG(i-24:0/13:0/0:0) => Coenzyme A + TG(i-24:0/13:0/a-15:0); catalysed by Diacylglycerol O-acyltransferase 1 (DGAT1)

Linked pathways:
Glycolysis via Dihydroxyacetone phosphate

Proteins:
Glycerol-3-phosphate dehydrogenase [NAD(+)], cytoplasmic (GPD1, Q5EA88); Dihydroxyacetone phosphate acyltransferase (GNPAT, A4IF87); Lipin 1 (LPIN1, E1BPE8); Diacylglycerol O-acyltransferase 1 (DGAT1, Q8MK44); 1-acyl-sn-glycerol-3-phosphate acyltransferase alpha (AGPAT1, Q95JH2)

Metabolites:
Anteisopentadecanoyl-CoA; Coenzyme A; DG(i-24:0/13:0/0:0); Dihydroxyacetone phosphate; Glycerol 3-phosphate; Hydrogen Ion; Isotetracosanoyl-CoA; LPA(i-24:0/0:0); NAD; NADH; PA(i-24:0/13:0); Phosphate; TG(i-24:0/13:0/a-15:0); Tridecanoyl-CoA; Water

Description:
A triglyceride (TG, triacylglycerol, TAG, or triacylglyceride) is an ester derived from glycerol and three fatty acids. Triglycerides are the main constituents of body fat in humans and other animals, as well as vegetable fat. They are also present in the blood to enable the bidirectional transference of adipose fat and blood glucose from the liver, and are a major component of human skin oils (Wikipedia). De novo biosynthesis of triglycerides is also known as the phosphatidic acid pathway, and it is mainly associated with the liver and adipose tissue. All membrane-localized enzymes are coloured dark green in the image. First, dihydroxyacetone phosphate (or glycerone phosphate) from glycolysis is used by the cytosolic enzyme glycerol-3-phosphate dehydrogenase [NAD(+)] to synthesize sn-glycerol 3-phosphate. Second, the mitochondrial outer membrane enzyme glycerol-3-phosphate acyltransferase esterifies an acyl-group to the sn-1 position of sn-glycerol 3-phosphate to form 1-acyl-sn-glycerol 3-phosphate (lysophosphatidic acid or LPA). The next three steps are localized to the endoplasmic reticulum membrane. The enzyme 1-acyl-sn-glycerol-3-phosphate acyltransferase converts LPA into phosphatidic acid (1,2-diacyl-sn-glycerol 3-phosphate) by esterifying an acyl-group to the sn-2 position of the glycerol backbone. Next, magnesium-dependent phosphatidate phosphatase catalyzes the conversion of phosphatidic acid into diacylglycerol. Last, the enzyme diacylglycerol O-acyltransferase synthesizes triacylglycerol from diacylglycerol and a fatty acyl-CoA.